Path2Models BMID000000142511: Ethylbenzene degradation
Organism: Escherichia coli (strain ATCC 9637 / CCM 2024 / DSM 1116 / NCIMB 8666 / NRRL B-766 / W)
2 reactions and 4 genes.
The model assigns no subsystems; reactions are grouped by the KEGG pathway of their KEGG reaction, so a group may be only a fragment of its pathway. Arrows are two-way because the pipeline did not curate directions.

- CoA + 3-oxo-3-phenylpropionyl-CoA <-> acetyl-CoA(4-) + benzoyl-CoA in the intracellular. R05506 (EC 2.3.1.-, 2.3.1.16), encoded by WFL_12395 or MetaCyc_GJE5_4135_MONOMER.
- H(+) + NADH(2-) + ethylbenzene + dioxygen <-> cis-1,2-dihydro-3-ethylcatechol + NAD(+) in the intracellular. R05440 (EC 1.14.12.-), encoded by WFL_13545 or WFL_13555.